One subsystem of 2702.178 (emmamglass/bacterialvaginosis_interactions), a genome-scale metabolic model of Gardnerella vaginalis: 3 reactions and 4 genes.
The model file names no subsystems; reactions are grouped by the subsystem or pathway that their identifiers have in BiGG, VMH, KEGG or MetaCyc, so a group may be only a fragment of its pathway.
Gene identifiers with a prefix, such as gvh:HMPREF9231_0868, appear to be sequence matches in KEGG and can belong to other species.

1. 1,2-Ethanediol:Nad+ Oxidoreductase, EC 1.1.1.77
   1,2-Ethanediol + NAD ⇌ Glycolaldehyde + NADH + H+  (cytosol)
   Genes: gvh:HMPREF9231_0868

2. Formyltetrahydrofolate Hydrolase, EC 3.5.1.10
   10-Formyltetrahydrofolate + H2O ⇌ Formate + Tetrahydrofolate + H+  (cytosol)
   Genes: hae:halTADL_3051

3. Phosphoglycolate Phosphatase, Glyoxysomal, EC 3.1.3.18
   2-Phosphoglycolate + H2O → Phosphate + Glycolate  (cytosol)
   Genes: gvg:HMPREF0421_20820 or cgy:CGLY_10085

Genes: gvh:HMPREF9231_0868, hae:halTADL_3051, gvg:HMPREF0421_20820, cgy:CGLY_10085

Subsystem: Glyoxylate and dicarboxylate metabolism